Model Exported from COBRA Toolbox (emilpaulitz/PCM): MetaCyc:L-arginine degradation VI (arginase 2 pathway)
Organism: an organism or community that the file does not name
4 reactions.

reaction | equation | compartment | EC | gene rule | PMID
L-ornithine:2-oxo-acid aminotransferase | alpha-Ketoglutarate, 2-Oxoglutarate + L-Ornithine + H+, proton => Glutamate + L-glutamic | chloroplast | - | - | -
L-ornithine:2-oxo-acid aminotransferase (reversible) | Glutamate + L-glutamic => alpha-Ketoglutarate, 2-Oxoglutarate + L-Ornithine + H+, proton | chloroplast | - | - | -
(spontaneous) (reversible) | H2O, water + H+, proton + (S)-1-pyrroline-5-carboxylate => L-glutamic | chloroplast | - | - | -
(spontaneous) | L-glutamic => H2O, water + H+, proton + (S)-1-pyrroline-5-carboxylate | chloroplast | - | - | -